Valine, leucine, and isoleucine metabolism in an organism or community that the file does not name
Subsystem of NL_bin_6_pep (JianfengLiu1/Biohydrogen_GEMs_iMeta), a genome-scale metabolic model of an organism or community that the file does not name. It holds 3 reactions and 2 genes.
The model file names no subsystems; reactions are grouped by the subsystem or pathway that their identifiers have in BiGG, VMH, KEGG or MetaCyc, so a group may be only a fragment of its pathway.

1. MB2CFO
   FAD + 2-methylbutanoyl-CoA => Trans-2-Methylbut-2-enoyl-CoA + FADH2 + 4 H+  (cytosol)
   Genes: NL_bin_6_GM001262

2. Valine dehydrogenase, EC 1.4.1.23, 1.4.1.9
   H2O + NAD+ + L-Valine <=> 3-Methyl-2-oxobutanoate + H+ + NADH + Ammonium  (cytosol)

3. Valine-pyruvate aminotransferase, EC 2.6.1.66
   3-Methyl-2-oxobutanoate + L-Alanine <=> Pyruvate + L-Valine  (cytosol)
   Genes: NL_bin_6_GM001383

Genes: NL_bin_6_GM001262, NL_bin_6_GM001383